Metabolic pathways - Novosphingobium pentaromativorans (part 5 of 9)
KEGG pathway npn01100
Organism: Novosphingobium pentaromativorans (Prokaryotes > Bacteria > Alphaproteobacteria > Novosphingobium)
Projected from a reference pathway through KEGG orthologs, so not all of it need apply to this organism.

Ubiquinone biosynthesis, prokaryotes, chorismate (+ polyprenyl-PP) => ubiquinol (module M00117, partly present):
4) 2-Polyprenylphenol <=> 2-Polyprenyl-6-hydroxyphenol. Reaction R08768. No gene is listed for this step.
5) 2-Polyprenyl-6-hydroxyphenol <=> 2-Polyprenyl-6-methoxyphenol. 2-Polyprenyl-6-hydroxyphenol + S-Adenosyl-L-methionine <=> 2-Polyprenyl-6-methoxyphenol + S-Adenosyl-L-homocysteine (R08769, EC 2.1.1.222). Catalysed by 2-polyprenyl-6-hydroxyphenyl methylase / 3-demethylubiquinone-9 3-methyltransferase: JI59_13580.
6) 2-Polyprenyl-6-methoxyphenol <=> 2-Methoxy-6-all-trans-polyprenyl-1,4-benzoquinol. 2-Polyprenyl-6-methoxyphenol + Oxygen <=> 2-Methoxy-6-all-trans-polyprenyl-1,4-benzoquinol + H2O (R12658, EC 1.14.13.-). Catalysed by 2-octaprenyl-6-methoxyphenol hydroxylase: JI59_13265.
7) 2-Methoxy-6-all-trans-polyprenyl-1,4-benzoquinol <=> 5-Methoxy-2-methyl-3-(all-trans-polyprenyl)benzene-1,4-diol. S-Adenosyl-L-methionine + 2-Methoxy-6-all-trans-polyprenyl-1,4-benzoquinol <=> S-Adenosyl-L-homocysteine + 5-Methoxy-2-methyl-3-(all-trans-polyprenyl)benzene-1,4-diol (R09737, EC 2.1.1.201). Catalysed by demethylmenaquinone methyltransferase / 2-methoxy-6-polyprenyl-1,4-benzoquinol methylase: ubiE (JI59_13475).
8) 5-Methoxy-2-methyl-3-(all-trans-polyprenyl)benzene-1,4-diol <=> 3-Demethylubiquinol. 5-Methoxy-2-methyl-3-(all-trans-polyprenyl)benzene-1,4-diol + Reduced acceptor + Oxygen <=> 3-Demethylubiquinol + Acceptor + H2O (R12067, EC 1.14.99.60). Catalysed by 3-demethoxyubiquinol 3-hydroxylase: JI59_11300.
9) 3-Demethylubiquinol <=> Ubiquinol. S-Adenosyl-L-methionine + 3-Demethylubiquinol <=> S-Adenosyl-L-homocysteine + Ubiquinol (R12657, EC 2.1.1.64). Catalysed by 2-polyprenyl-6-hydroxyphenyl methylase / 3-demethylubiquinone-9 3-methyltransferase: JI59_13580.

Thiamine biosynthesis, prokaryotes, AIR (+ DXP/tyrosine) => TMP/TPP (module M00127, partly present):
1) Sulfur-carrier protein <=> Adenylyl-[sulfur-carrier protein]. Reaction R07459. No gene is listed for this step.
2) Adenylyl-[sulfur-carrier protein] <=> Thiocarboxy-[sulfur-carrier protein]. Reaction R07461. No gene is listed for this step.
3) New starting compound: L-Tyrosine <=> Iminoglycine. Reaction R10246. No gene is listed for this step.
4) 1-Deoxy-D-xylulose 5-phosphate + Iminoglycine + Thiocarboxy-[sulfur-carrier protein] <=> 2-[(2R,5Z)-2-Carboxy-4-methylthiazol-5(2H)-ylidene]ethyl phosphate. 1-Deoxy-D-xylulose 5-phosphate + Iminoglycine + Thiocarboxy-[sulfur-carrier protein] <=> 2-[(2R,5Z)-2-Carboxy-4-methylthiazol-5(2H)-ylidene]ethyl phosphate + Sulfur-carrier protein + 2 H2O (R10247, EC 2.8.1.10). Catalysed by thiazole synthase: JI59_11935.
5) 2-[(2R,5Z)-2-Carboxy-4-methylthiazol-5(2H)-ylidene]ethyl phosphate <=> 2-(2-Carboxy-4-methylthiazol-5-yl)ethyl phosphate. Reaction R09977. No gene is listed for this step.
6) New starting compound: Aminoimidazole ribotide <=> 4-Amino-2-methyl-5-(phosphooxymethyl)pyrimidine. Aminoimidazole ribotide + S-Adenosyl-L-methionine <=> 4-Amino-2-methyl-5-(phosphooxymethyl)pyrimidine + 5'-Deoxyadenosine + L-Methionine + Formate + CO (R03472, EC 4.1.99.17). Catalysed by phosphomethylpyrimidine synthase: JI59_14830.
7) 4-Amino-2-methyl-5-(phosphooxymethyl)pyrimidine <=> 4-Amino-5-hydroxymethyl-2-methylpyrimidine diphosphate. ATP + 4-Amino-2-methyl-5-(phosphooxymethyl)pyrimidine <=> ADP + 4-Amino-5-hydroxymethyl-2-methylpyrimidine diphosphate (R04509, EC 2.7.4.7). Catalysed by hydroxymethylpyrimidine/phosphomethylpyrimidine kinase: JI59_10555.
8) 4-Amino-5-hydroxymethyl-2-methylpyrimidine diphosphate + 2-(2-Carboxy-4-methylthiazol-5-yl)ethyl phosphate <=> Thiamin monophosphate. 4-Amino-5-hydroxymethyl-2-methylpyrimidine diphosphate + 2-(2-Carboxy-4-methylthiazol-5-yl)ethyl phosphate <=> Thiamin monophosphate + Diphosphate + CO2 (R10712, EC 2.5.1.3). Catalysed by thiamine-phosphate pyrophosphorylase: JI59_02200, JI59_10155.
9) Thiamin monophosphate <=> Thiamin diphosphate. ATP + Thiamin monophosphate <=> ADP + Thiamin diphosphate (R00617, EC 2.7.4.16). Catalysed by thiamine-monophosphate kinase: JI59_02315.

F420 biosynthesis, archaea (module M00378, partly present):
1) 5-Amino-6-(1-D-ribitylamino)uracil <=> 5-Amino-5-(4-hydroxybenzyl)-6-(D-ribitylimino)-5,6-dihydrouracil. 5-Amino-6-(1-D-ribitylamino)uracil + L-Tyrosine + S-Adenosyl-L-methionine <=> 5-Amino-5-(4-hydroxybenzyl)-6-(D-ribitylimino)-5,6-dihydrouracil + Iminoglycine + L-Methionine + 5'-Deoxyadenosine (R12161, EC 2.5.1.147). Catalysed by FO synthase: fbiC (JI59_17370).
2) 5-Amino-5-(4-hydroxybenzyl)-6-(D-ribitylimino)-5,6-dihydrouracil <=> 7,8-Didemethyl-8-hydroxy-5-deazariboflavin. 5-Amino-5-(4-hydroxybenzyl)-6-(D-ribitylimino)-5,6-dihydrouracil + S-Adenosyl-L-methionine <=> 7,8-Didemethyl-8-hydroxy-5-deazariboflavin + Ammonia + L-Methionine + 5'-Deoxyadenosine (R12162, EC 4.3.1.32). Catalysed by FO synthase: fbiC.
3) New starting compound: (2S)-2-Phospholactate <=> (2S)-Lactyl-2-diphospho-5'-guanosine. Reaction R09397. No gene is listed for this step.
4) (2S)-Lactyl-2-diphospho-5'-guanosine + 7,8-Didemethyl-8-hydroxy-5-deazariboflavin <=> Coenzyme F420-0. 7,8-Didemethyl-8-hydroxy-5-deazariboflavin + (2S)-Lactyl-2-diphospho-5'-guanosine <=> Coenzyme F420-0 + GMP (R09398, EC 2.7.8.28). Catalysed by LPPG:FO 2-phospho-L-lactate transferase: JI59_17705.
5) Coenzyme F420-0 <=> Coenzyme F420-1. Coenzyme F420-0 + GTP + L-Glutamate <=> Coenzyme F420-1 + GDP + Orthophosphate (R09399, EC 6.3.2.31). Catalysed by coenzyme F420-0:L-glutamate ligase / coenzyme F420-1:gamma-L-glutamate ligase: JI59_17700.
6) Coenzyme F420-1 <=> Coenzyme F420. Coenzyme F420-1 + GTP + L-Glutamate <=> Coenzyme F420 + GDP + Orthophosphate (R09400, EC 6.3.2.34). Catalysed by coenzyme F420-0:L-glutamate ligase / coenzyme F420-1:gamma-L-glutamate ligase: JI59_17700.

Pyridoxal phosphate biosynthesis, erythrose-4P => pyridoxal-P (module M00124, partly present):
1) D-Erythrose 4-phosphate <=> 4-Phospho-D-erythronate. Reaction R01825. No gene is listed for this step.
2) 4-Phospho-D-erythronate <=> 2-Oxo-3-hydroxy-4-phosphobutanoate. Reaction R04210. No gene is listed for this step.
3) 2-Oxo-3-hydroxy-4-phosphobutanoate <=> O-Phospho-4-hydroxy-L-threonine. O-Phospho-4-hydroxy-L-threonine + 2-Oxoglutarate <=> 2-Oxo-3-hydroxy-4-phosphobutanoate + L-Glutamate (R05085, EC 2.6.1.52). Catalysed by phosphoserine aminotransferase: JI59_17045.
4) O-Phospho-4-hydroxy-L-threonine <=> 2-Amino-3-oxo-4-phosphonooxybutyrate. O-Phospho-4-hydroxy-L-threonine + NAD+ <=> 2-Amino-3-oxo-4-phosphonooxybutyrate + NADH + H+ (R05681, EC 1.1.1.262). Catalysed by 4-hydroxythreonine-4-phosphate dehydrogenase: pdxA (JI59_18100).
5) 2-Amino-3-oxo-4-phosphonooxybutyrate <=> 3-Amino-2-oxopropyl phosphate. 2-Amino-3-oxo-4-phosphonooxybutyrate <=> 3-Amino-2-oxopropyl phosphate + CO2 (R07406, EC 1.1.1.262). Catalysed by 4-hydroxythreonine-4-phosphate dehydrogenase: pdxA.
6) 3-Amino-2-oxopropyl phosphate <=> Pyridoxine phosphate. 3-Amino-2-oxopropyl phosphate + 1-Deoxy-D-xylulose 5-phosphate <=> Pyridoxine phosphate + Orthophosphate + 2 H2O (R05838, EC 2.6.99.2). Catalysed by pyridoxine 5-phosphate synthase: JI59_09470.
7) Pyridoxine phosphate <=> Pyridoxal phosphate. Pyridoxine phosphate + Oxygen <=> Hydrogen peroxide + Pyridoxal phosphate (R00278, EC 1.4.3.5). Catalysed by pyridoxamine 5'-phosphate oxidase: JI59_11325.

Trans-cinnamate degradation, trans-cinnamate => acetyl-CoA (module M00545, partly present):
1) trans-Cinnamate <=> cis-3-(3-Carboxyethenyl)-3,5-cyclohexadiene-1,2-diol. trans-Cinnamate + Oxygen + NADH + H+ <=> cis-3-(3-Carboxyethenyl)-3,5-cyclohexadiene-1,2-diol + NAD+ (R06783, EC 1.14.12.19). Catalysed by 3-phenylpropionate/trans-cinnamate dioxygenase ferredoxin reductase component: JI59_10655, JI59_24680.
2) cis-3-(3-Carboxyethenyl)-3,5-cyclohexadiene-1,2-diol <=> trans-2,3-Dihydroxycinnamate. Reaction R06785. No gene is listed for this step.
3) From the substrate of step 1: trans-Cinnamate <=> trans-3-Hydroxycinnamate. Reaction R06781. No gene is listed for this step.
4) trans-3-Hydroxycinnamate <=> trans-2,3-Dihydroxycinnamate. trans-3-Hydroxycinnamate + Oxygen + NADH + H+ <=> trans-2,3-Dihydroxycinnamate + H2O + NAD+ (R06787, EC 1.14.13.127). Catalysed by 3-(3-hydroxy-phenyl)propionate hydroxylase: JI59_22130.
5) trans-2,3-Dihydroxycinnamate <=> 2-Hydroxy-6-ketononatrienedioate. Reaction R06788. No gene is listed for this step.
6) 2-Hydroxy-6-ketononatrienedioate <=> 2-Hydroxy-2,4-pentadienoate. Reaction R06789. No gene is listed for this step.
7) 2-Hydroxy-2,4-pentadienoate <=> 4-Hydroxy-2-oxopentanoate. Reaction R02601 (JI59_24630, JI59_22525), as in step 5 of module M00569.
8) 4-Hydroxy-2-oxopentanoate <=> Acetaldehyde. Reaction R00750 (JI59_24640), as in step 6 of module M00569.
9) Acetaldehyde <=> Acetyl-CoA. Reaction R00228 (JI59_24635), as in step 7 of module M00569.

Arginine biosynthesis, glutamate => acetylcitrulline => arginine (module M00845, partly present):
1) L-Glutamate <=> N-Acetyl-L-glutamate. Reaction R00259. No gene is listed for this step.
2) N-Acetyl-L-glutamate <=> N-Acetyl-L-glutamate 5-phosphate. ATP + N-Acetyl-L-glutamate <=> ADP + N-Acetyl-L-glutamate 5-phosphate (R02649, EC 2.7.2.8). Catalysed by acetylglutamate kinase: JI59_12895.
3) N-Acetyl-L-glutamate 5-phosphate <=> N-Acetyl-L-glutamate 5-semialdehyde. N-Acetyl-L-glutamate 5-semialdehyde + Orthophosphate + NADP+ <=> N-Acetyl-L-glutamate 5-phosphate + NADPH + H+ (R03443, EC 1.2.1.38). Catalysed by N-acetyl-gamma-glutamyl-phosphate reductase: JI59_09065.
4) N-Acetyl-L-glutamate 5-semialdehyde <=> N-Acetylornithine. N-Acetylornithine + 2-Oxoglutarate <=> N-Acetyl-L-glutamate 5-semialdehyde + L-Glutamate (R02283, EC 2.6.1.11). Catalysed by acetylornithine/N-succinyldiaminopimelate aminotransferase: JI59_10365.
5) N-Acetylornithine + Carbamoyl phosphate <=> N-Acetyl-L-citrulline. Reaction R07245. No gene is listed for this step.
6) N-Acetyl-L-citrulline <=> L-Citrulline. Reaction R09107. No gene is listed for this step.
7) L-Citrulline + L-Aspartate <=> N-(L-Arginino)succinate. Reaction R01954 (JI59_15650), as in step 2 of module M00844.
8) N-(L-Arginino)succinate <=> L-Arginine + Fumarate. Reaction R01086 (JI59_09525), as in step 3 of module M00844.

Methylcitrate cycle (module M00982, partly present):
1) Oxaloacetate + Propanoyl-CoA <=> 2-Methylcitrate. Reaction R00931. No gene is listed for this step.
2) 2-Methylcitrate <=> 2-Methyl-trans-aconitate. Reaction R11263. No gene is listed for this step.
3) 2-Methyl-trans-aconitate <=> (Z)-But-2-ene-1,2,3-tricarboxylate. Reaction R11264. No gene is listed for this step.
4) (Z)-But-2-ene-1,2,3-tricarboxylate <=> (2S,3R)-3-Hydroxybutane-1,2,3-tricarboxylate. (2S,3R)-3-Hydroxybutane-1,2,3-tricarboxylate <=> (Z)-But-2-ene-1,2,3-tricarboxylate + H2O (R04425, EC 4.2.1.99). Catalysed by aconitate hydratase 2 / 2-methylisocitrate dehydratase: JI59_06225; aconitate hydratase A / 2-methylisocitrate dehydratase: JI59_10090.
5) (2S,3R)-3-Hydroxybutane-1,2,3-tricarboxylate <=> Succinate. (2S,3R)-3-Hydroxybutane-1,2,3-tricarboxylate <=> Pyruvate + Succinate (R00409, EC 4.1.3.30). Catalysed by isocitrate/methylisocitrate lyase: JI59_15975.
6) Succinate <=> Fumarate. Reaction R02164 (JI59_01245, JI59_19175, JI59_01235, JI59_01240), as in step 8 of module M00009.
7) Fumarate <=> (S)-Malate. Reaction R01082 (JI59_11715, JI59_09640), as in step 9 of module M00009.
8) (S)-Malate <=> Oxaloacetate. Reaction R00342 (JI59_15555), as in step 10 of module M00009.

Tyrosine degradation, tyrosine => homogentisate (module M00044, partly present):
1) L-Tyrosine <=> 3-(4-Hydroxyphenyl)pyruvate. L-Tyrosine + 2-Oxoglutarate <=> 3-(4-Hydroxyphenyl)pyruvate + L-Glutamate (R00734, EC 2.6.1.1, 2.6.1.57, 2.6.1.9). Catalysed by aspartate aminotransferase: JI59_10230; histidinol-phosphate aminotransferase: JI59_08925; aromatic-amino-acid transaminase: JI59_06210.
2) 3-(4-Hydroxyphenyl)pyruvate <=> Homogentisate. 3-(4-Hydroxyphenyl)pyruvate + Oxygen <=> Homogentisate + CO2 (R02521, EC 1.13.11.27). Catalysed by 4-hydroxyphenylpyruvate dioxygenase: JI59_14045.
3) Homogentisate <=> 4-Maleylacetoacetate. Reaction R02519. No gene is listed for this step.
4) 4-Maleylacetoacetate <=> 4-Fumarylacetoacetate (R03181, EC 5.2.1.2). Catalysed by maleylacetoacetate isomerase: JI59_14055.
5) 4-Fumarylacetoacetate <=> Acetoacetate + Fumarate. Acetoacetate + Fumarate <=> 4-Fumarylacetoacetate + H2O (R01364, EC 3.7.1.2). Catalysed by fumarylacetoacetase: JI59_12140, JI59_15870; fumarylacetoacetate (FAA) hydrolase: JI59_22290.

Histidine degradation, histidine => N-formiminoglutamate => glutamate (module M00045, partly present):
1) L-Histidine <=> Urocanate. L-Histidine <=> Urocanate + Ammonia (R01168, EC 4.3.1.3). Catalysed by histidine ammonia-lyase: JI59_15690.
2) Urocanate <=> 4-Imidazolone-5-propanoate. Reaction R02914. No gene is listed for this step.
3) 4-Imidazolone-5-propanoate <=> N-Formimino-L-glutamate. 4-Imidazolone-5-propanoate + H2O <=> N-Formimino-L-glutamate (R02288, EC 3.5.2.7). Catalysed by imidazolonepropionase: JI59_15695.
4) N-Formimino-L-glutamate <=> N-Formyl-L-glutamate. N-Formimino-L-glutamate + H2O <=> N-Formyl-L-glutamate + Ammonia (R02286, EC 3.5.3.13). Catalysed by formimidoylglutamate deiminase: JI59_15700.
5) N-Formyl-L-glutamate <=> L-Glutamate. N-Formyl-L-glutamate + H2O <=> Formate + L-Glutamate (R00525, EC 3.5.1.68). Catalysed by N-formylglutamate deformylase: JI59_15685.

Pantothenate biosynthesis, valine/L-aspartate => pantothenate (module M00119, partly present):
1) L-Valine <=> 3-Methyl-2-oxobutanoic acid. Reaction R01214 (JI59_17920), as in step 5 of module M00019.
2) 3-Methyl-2-oxobutanoic acid <=> 2-Dehydropantoate. 5,10-Methylenetetrahydrofolate + 3-Methyl-2-oxobutanoic acid + H2O <=> Tetrahydrofolate + 2-Dehydropantoate (R01226, EC 2.1.2.11). Catalysed by 3-methyl-2-oxobutanoate hydroxymethyltransferase: JI59_19280.
3) 2-Dehydropantoate <=> (R)-Pantoate. (R)-Pantoate + NADP+ <=> 2-Dehydropantoate + NADPH + H+ (R02472, EC 1.1.1.169). Catalysed by 2-dehydropantoate 2-reductase: JI59_24775.
4) New starting compound: L-Aspartate <=> beta-Alanine. Reaction R00489. No gene is listed for this step.
5) (R)-Pantoate + beta-Alanine <=> Pantothenate. ATP + (R)-Pantoate + beta-Alanine <=> AMP + Diphosphate + Pantothenate (R02473, EC 6.3.2.1). Catalysed by pantoate--beta-alanine ligase: JI59_10525.

Assimilatory sulfate reduction, sulfate => H2S (module M00176, partly present):
1) Sulfate <=> Adenylyl sulfate. ATP + Sulfate <=> Diphosphate + Adenylyl sulfate (R00529, EC 2.7.7.4). Catalysed by bifunctional enzyme CysN/CysC: JI59_02215; sulfate adenylyltransferase subunit 2: JI59_02210.
2) Adenylyl sulfate <=> 3'-Phosphoadenylyl sulfate. ATP + Adenylyl sulfate <=> ADP + 3'-Phosphoadenylyl sulfate (R00509, EC 2.7.1.25). Catalysed by bifunctional enzyme CysN/CysC: JI59_02215.
3) 3'-Phosphoadenylyl sulfate <=> Sulfite. Thioredoxin + 3'-Phosphoadenylyl sulfate <=> Thioredoxin disulfide + Sulfite + Adenosine 3',5'-bisphosphate (R02021, EC 1.8.4.8). Catalysed by phosphoadenosine phosphosulfate reductase: JI59_06920.
4) Sulfite <=> Hydrogen sulfide. Hydrogen sulfide + 3 NADP+ + 3 H2O <=> Sulfite + 3 NADPH + 3 H+ (R00858, EC 1.8.1.2). Catalysed by sulfite reductase (NADPH) hemoprotein beta-component: JI59_06910.

Naphthalene degradation, naphthalene => salicylate (module M00534, partly present):
1) Naphthalene <=> cis-1,2-Dihydronaphthalene-1,2-diol. Naphthalene + Oxygen + NADH + H+ <=> cis-1,2-Dihydronaphthalene-1,2-diol + NAD+ (R02968, EC 1.14.12.12). Catalysed by naphthalene 1,2-dioxygenase subunit alpha: JI59_12270, JI59_24755.
2) cis-1,2-Dihydronaphthalene-1,2-diol <=> Naphthalene-1,2-diol. cis-1,2-Dihydronaphthalene-1,2-diol + NAD+ <=> Naphthalene-1,2-diol + NADH + H+ (R04115, EC 1.3.1.29). Catalysed by cis-1,2-dihydro-1,2-dihydroxynaphthalene/dibenzothiophene dihydrodiol dehydrogenase: JI59_24665.
3) Naphthalene-1,2-diol <=> 2-Hydroxychromene-2-carboxylate. Reaction R04117. No gene is listed for this step.
4) 2-Hydroxychromene-2-carboxylate <=> trans-o-Hydroxybenzylidenepyruvate. trans-o-Hydroxybenzylidenepyruvate <=> 2-Hydroxychromene-2-carboxylate (R05137, EC 5.99.1.4). Catalysed by 2-hydroxychromene-2-carboxylate isomerase: JI59_21735, JI59_21885, JI59_24555.
5) trans-o-Hydroxybenzylidenepyruvate <=> Salicylaldehyde. Salicylaldehyde + Pyruvate <=> trans-o-Hydroxybenzylidenepyruvate + H2O (R05136, EC 4.1.2.45). Catalysed by trans-o-hydroxybenzylidenepyruvate hydratase-aldolase: JI59_00960, JI59_04200, JI59_21720, JI59_21740, JI59_21760, JI59_21850, JI59_21910, JI59_24690.
6) Salicylaldehyde <=> Salicylate. Reaction R02941. No gene is listed for this step.

Purine degradation, xanthine => urea (module M00546, partly present):
1) Xanthine <=> Urate. Reaction R02103 or R02107. No gene is listed for this step.
2) Urate <=> 5-Hydroxyisourate. Urate + NADH + H+ + Oxygen <=> 5-Hydroxyisourate + NAD+ + H2O (R09514, EC 1.14.13.113). Catalysed by FAD-dependent urate hydroxylase: JI59_06010, JI59_13860.
3) 5-Hydroxyisourate <=> 5-Hydroxy-2-oxo-4-ureido-2,5-dihydro-1H-imidazole-5-carboxylate. 5-Hydroxyisourate + H2O <=> 5-Hydroxy-2-oxo-4-ureido-2,5-dihydro-1H-imidazole-5-carboxylate (R06601, EC 3.5.2.17). Catalysed by 5-hydroxyisourate hydrolase: JI59_06005.
4) 5-Hydroxy-2-oxo-4-ureido-2,5-dihydro-1H-imidazole-5-carboxylate <=> (S)-Allantoin. 5-Hydroxy-2-oxo-4-ureido-2,5-dihydro-1H-imidazole-5-carboxylate <=> (S)-Allantoin + CO2 (R06604, EC 4.1.1.97). Catalysed by 2-oxo-4-hydroxy-4-carboxy-5-ureidoimidazoline decarboxylase: JI59_06015.
5) (S)-Allantoin <=> Allantoate. (S)-Allantoin + H2O <=> Allantoate (R02425, EC 3.5.2.5). Catalysed by allantoinase: JI59_06025.
6) Allantoate <=> Urea. Reaction R02422. No gene is listed for this step.

Adenine ribonucleotide degradation, AMP => Urate (module M00958, partly present):
1) AMP <=> IMP. Reaction R00181. No gene is listed for this step.
2) IMP <=> Inosine. IMP + H2O <=> Inosine + Orthophosphate (R01126, EC 3.1.3.5). Catalysed by 5'-nucleotidase: JI59_10010; 5'/3'-nucleotidase: JI59_16135, JI59_24865.
3) From the substrate of step 1: AMP <=> Adenosine. AMP + H2O <=> Adenosine + Orthophosphate (R00183, EC 3.1.3.5). Catalysed by 5'-nucleotidase: JI59_10010; 5'/3'-nucleotidase: JI59_16135, JI59_24865.
4) Adenosine <=> Inosine. Adenosine + H2O <=> Inosine + Ammonia (R01560, EC 3.5.4.4). Catalysed by purine-nucleoside/S-methyl-5'-thioadenosine phosphorylase / adenosine deaminase: JI59_10925.
5) Inosine <=> Hypoxanthine. Inosine + Orthophosphate <=> Hypoxanthine + alpha-D-Ribose 1-phosphate (R01863, EC 2.4.2.1). Catalysed by purine-nucleoside/S-methyl-5'-thioadenosine phosphorylase / adenosine deaminase: JI59_10925.
6) Hypoxanthine <=> Xanthine. Reaction R01768 or R01769. No gene is listed for this step.
7) Xanthine <=> Urate. Reaction R02103 or R02107. No gene is listed for this step.

CMP-KDO biosynthesis, ribulose-5P => CMP-KDO (module M00063, partly present):
1) D-Ribulose 5-phosphate <=> D-Arabinose 5-phosphate. D-Arabinose 5-phosphate <=> D-Ribulose 5-phosphate (R01530, EC 5.3.1.13). Catalysed by arabinose-5-phosphate isomerase: JI59_25560, JI59_25660.
2) D-Arabinose 5-phosphate <=> 3-Deoxy-D-manno-octulosonate 8-phosphate. 3-Deoxy-D-manno-octulosonate 8-phosphate + Orthophosphate <=> Phosphoenolpyruvate + D-Arabinose 5-phosphate + H2O (R03254, EC 2.5.1.55). Catalysed by 2-dehydro-3-deoxyphosphooctonate aldolase (KDO 8-P synthase): JI59_25555.
3) 3-Deoxy-D-manno-octulosonate 8-phosphate <=> 3-Deoxy-D-manno-octulosonate. Reaction R03350. No gene is listed for this step.
4) 3-Deoxy-D-manno-octulosonate <=> CMP-3-deoxy-D-manno-octulosonate. CTP + 3-Deoxy-D-manno-octulosonate <=> Diphosphate + CMP-3-deoxy-D-manno-octulosonate (R03351, EC 2.7.7.38). Catalysed by 3-deoxy-manno-octulosonate cytidylyltransferase (CMP-KDO synthetase): JI59_25565.

C1-unit interconversion, prokaryotes (module M00140, partly present):
1) Tetrahydrofolate <=> 5,10-Methylenetetrahydrofolate. 5,10-Methylenetetrahydrofolate + Glycine + H2O <=> Tetrahydrofolate + L-Serine (R00945, EC 2.1.2.1). Catalysed by glycine hydroxymethyltransferase: glyA (JI59_00620).
2) 5,10-Methylenetetrahydrofolate <=> 5,10-Methenyltetrahydrofolate. 5,10-Methylenetetrahydrofolate + NADP+ <=> 5,10-Methenyltetrahydrofolate + NADPH (R01220, EC 1.5.1.5). Catalysed by methylenetetrahydrofolate dehydrogenase (NADP+) / methenyltetrahydrofolate cyclohydrolase: JI59_12910, JI59_20180.
3) 5,10-Methenyltetrahydrofolate <=> 10-Formyltetrahydrofolate. 5,10-Methenyltetrahydrofolate + H2O <=> 10-Formyltetrahydrofolate + H+ (R01655, EC 3.5.4.9). Catalysed by methylenetetrahydrofolate dehydrogenase (NADP+) / methenyltetrahydrofolate cyclohydrolase: JI59_12910, JI59_20180.
4) 10-Formyltetrahydrofolate <=> Tetrahydrofolate. Reaction R00943. No gene is listed for this step.

Isoleucine biosynthesis, pyruvate => 2-oxobutanoate (module M00535, partly present):
1) Pyruvate <=> (R)-2-Methylmalate. Reaction R07399. No gene is listed for this step.
2) (R)-2-Methylmalate <=> 2-Methylmaleate. (R)-2-Methylmalate <=> 2-Methylmaleate + H2O (R03896, EC 4.2.1.35). Catalysed by 3-isopropylmalate/(R)-2-methylmalate dehydratase large subunit: JI59_06395, JI59_21870; 3-isopropylmalate/(R)-2-methylmalate dehydratase small subunit: JI59_06405.
3) 2-Methylmaleate <=> D-erythro-3-Methylmalate. 2-Methylmaleate + H2O <=> D-erythro-3-Methylmalate (R03898, EC 4.2.1.35). Catalysed by 3-isopropylmalate/(R)-2-methylmalate dehydratase large subunit: JI59_06395, JI59_21870; 3-isopropylmalate/(R)-2-methylmalate dehydratase small subunit: JI59_06405.
4) D-erythro-3-Methylmalate <=> 2-Oxobutanoate. 2-Oxobutanoate + CO2 + NADH + H+ <=> D-erythro-3-Methylmalate + NAD+ (R00994, EC 1.1.1.85). Catalysed by 3-isopropylmalate dehydrogenase: JI59_17955.

Glycine cleavage system (module M00621, partly present):
1) Glycine + Lipoylprotein <=> [Protein]-S8-aminomethyldihydrolipoyllysine + CO2 (R03425, EC 1.4.4.2). Catalysed by glycine cleavage system P protein (glycine dehydrogenase) subunit 1: JI59_02615; glycine cleavage system P protein (glycine dehydrogenase) subunit 2: JI59_02620.
2) [Protein]-S8-aminomethyldihydrolipoyllysine + Tetrahydrofolate <=> Dihydrolipoylprotein + 5,10-Methylenetetrahydrofolate + Ammonia. Reaction R04125. No gene is listed for this step.
3) Dihydrolipoylprotein <=> Lipoylprotein. Dihydrolipoylprotein + NAD+ <=> Lipoylprotein + NADH + H+ (R03815, EC 1.8.1.4). Catalysed by dihydrolipoyl dehydrogenase: JI59_03665, JI59_15535.
4) From the substrate of step 2: Glycine + Tetrahydrofolate <=> Ammonia + 5,10-Methylenetetrahydrofolate. Glycine + Tetrahydrofolate + NAD+ <=> 5,10-Methylenetetrahydrofolate + Ammonia + CO2 + NADH + H+ (R01221, EC 1.4.1.27). Catalysed by glycine cleavage system P protein (glycine dehydrogenase) subunit 1: JI59_02615; glycine cleavage system P protein (glycine dehydrogenase) subunit 2: JI59_02620; dihydrolipoyl dehydrogenase: JI59_03665, JI59_15535; glycine cleavage system H protein: JI59_02610.

Arginine succinyltransferase pathway, arginine => glutamate (module M00879, partly present):
1) L-Arginine <=> N2-Succinyl-L-arginine. Succinyl-CoA + L-Arginine <=> CoA + N2-Succinyl-L-arginine (R00832, EC 2.3.1.109). Catalysed by arginine N-succinyltransferase: JI59_14070.
2) N2-Succinyl-L-arginine <=> N2-Succinyl-L-ornithine. N2-Succinyl-L-arginine + 2 H2O <=> N2-Succinyl-L-ornithine + CO2 + 2 Ammonia (R04189, EC 3.5.3.23). Catalysed by succinylarginine dihydrolase: JI59_14065.
3) N2-Succinyl-L-ornithine <=> N-Succinyl-L-glutamate 5-semialdehyde. Reaction R04217. No gene is listed for this step.
4) N-Succinyl-L-glutamate 5-semialdehyde <=> N-Succinyl-L-glutamate. N-Succinyl-L-glutamate 5-semialdehyde + NAD+ + H2O <=> N-Succinyl-L-glutamate + NADH + H+ (R05049, EC 1.2.1.71). Catalysed by succinylglutamic semialdehyde dehydrogenase: astD (JI59_09310), astD (JI59_14080).
5) N-Succinyl-L-glutamate <=> L-Glutamate. Reaction R00411. No gene is listed for this step.

Thiamine salvage pathway, HMP/HET => TMP (module M00899, partly present):
1) 5-(2-Hydroxyethyl)-4-methylthiazole <=> 4-Methyl-5-(2-phosphooxyethyl)thiazole. Reaction R04448. No gene is listed for this step.
2) New starting compound: 4-Amino-5-hydroxymethyl-2-methylpyrimidine <=> 4-Amino-2-methyl-5-(phosphooxymethyl)pyrimidine. ATP + 4-Amino-5-hydroxymethyl-2-methylpyrimidine <=> ADP + 4-Amino-2-methyl-5-(phosphooxymethyl)pyrimidine (R03471, EC 2.7.1.49). Catalysed by hydroxymethylpyrimidine/phosphomethylpyrimidine kinase: JI59_10555.
3) 4-Amino-2-methyl-5-(phosphooxymethyl)pyrimidine <=> 4-Amino-5-hydroxymethyl-2-methylpyrimidine diphosphate. Reaction R04509 (JI59_10555), as in step 7 of module M00127.
4) 4-Amino-5-hydroxymethyl-2-methylpyrimidine diphosphate + 4-Methyl-5-(2-phosphooxyethyl)thiazole <=> Thiamin monophosphate. 4-Amino-5-hydroxymethyl-2-methylpyrimidine diphosphate + 4-Methyl-5-(2-phosphooxyethyl)thiazole <=> Diphosphate + Thiamin monophosphate (R03223, EC 2.5.1.3). Catalysed by thiamine-phosphate pyrophosphorylase: JI59_02200, JI59_10155.

C10-C20 isoprenoid biosynthesis, bacteria (module M00364, partly present):
1) Dimethylallyl diphosphate + Isopentenyl diphosphate <=> Geranyl diphosphate. Dimethylallyl diphosphate + Isopentenyl diphosphate <=> Diphosphate + Geranyl diphosphate (R01658, EC 2.5.1.1). Catalysed by farnesyl diphosphate synthase: JI59_00550.
2) Geranyl diphosphate + Isopentenyl diphosphate <=> trans,trans-Farnesyl diphosphate. Geranyl diphosphate + Isopentenyl diphosphate <=> Diphosphate + trans,trans-Farnesyl diphosphate (R02003, EC 2.5.1.10). Catalysed by farnesyl diphosphate synthase: JI59_00550.
3) trans,trans-Farnesyl diphosphate + Isopentenyl diphosphate <=> Geranylgeranyl diphosphate. Reaction R02061. No gene is listed for this step.

Glycogen degradation, glycogen => glucose-6P (module M00855, partly present):
1) Starch <=> D-Glucose 1-phosphate. Starch + Orthophosphate <=> Amylose + D-Glucose 1-phosphate (R02111, EC 2.4.1.1). Catalysed by glycogen phosphorylase: JI59_06820; glycogen debranching enzyme: JI59_06800.
2) D-Glucose 1-phosphate <=> D-Glucose 6-phosphate (R08639, EC 5.4.2.2). Catalysed by phosphoglucomutase: JI59_01490, JI59_04845.

Guanine ribonucleotide degradation, GMP => Urate (module M00959, partly present):
1) GMP <=> Guanosine. GMP + H2O <=> Guanosine + Orthophosphate (R01227, EC 3.1.3.5). Catalysed by 5'-nucleotidase: JI59_10010; 5'/3'-nucleotidase: JI59_16135, JI59_24865.
2) Guanosine <=> Guanine. Guanosine + Orthophosphate <=> Guanine + alpha-D-Ribose 1-phosphate (R02147, EC 2.4.2.1). Catalysed by purine-nucleoside/S-methyl-5'-thioadenosine phosphorylase / adenosine deaminase: JI59_10925.
3) Guanine <=> Xanthine. Reaction R01676. No gene is listed for this step.
4) Xanthine <=> Urate. Reaction R02103 or R02107. No gene is listed for this step.

Lutein biosynthesis, plants, lycopene => lutein (module M01040, partly present):
1) Lycopene <=> delta-Carotene. Reaction R06963. No gene is listed for this step.
2) delta-Carotene <=> alpha-Carotene (R06962, EC 5.5.1.19). Catalysed by lycopene beta-cyclase: JI59_14795.
3) alpha-Carotene <=> Zeinoxanthin. alpha-Carotene + 2 Reduced ferredoxin + H+ + Oxygen <=> Zeinoxanthin + 2 Oxidized ferredoxin + H2O (R07530, EC 1.14.15.24). Catalysed by beta-carotene 3-hydroxylase: JI59_06385.
4) Zeinoxanthin <=> Lutein. Reaction R07531. No gene is listed for this step.

Dimethylsulfoniopropionate (DMSP) degradation, demethylation pathway, DMSP => methanethiol (module M00990, partly present):
1) S,S-Dimethyl-beta-propiothetin <=> 3-(Methylthio)propanoate. Reaction R10333. No gene is listed for this step.
2) 3-(Methylthio)propanoate <=> 3-(Methylthio)propanoyl-CoA. ATP + 3-(Methylthio)propanoate + CoA <=> AMP + Diphosphate + 3-(Methylthio)propanoyl-CoA (R10820, EC 6.2.1.44). Catalysed by 3-(methylthio)propionyl---CoA ligase: JI59_22395.
3) 3-(Methylthio)propanoyl-CoA <=> 3-(Methylthio)acryloyl-CoA. 3-(Methylthio)propanoyl-CoA + Acceptor <=> 3-(Methylthio)acryloyl-CoA + Reduced acceptor (R11130, EC 1.3.99.41). Catalysed by 3-(methylsulfanyl)propanoyl-CoA dehydrogenase: JI59_12995, JI59_22470.
4) 3-(Methylthio)acryloyl-CoA <=> Methanethiol + Acetaldehyde. Reaction R10936. No gene is listed for this step.

UDP-MurNAc biosynthesis, anhMurNAc => UDP-MurNAc (module M00996, partly present):
1) 1,6-Anhydro-N-acetyl-beta-muramate <=> N-Acetylmuramic acid 6-phosphate. Reaction R12755. No gene is listed for this step.
2) N-Acetylmuramic acid 6-phosphate <=> N-Acetylmuramate. Reaction R11785. No gene is listed for this step.
3) N-Acetylmuramate <=> N-Acetylmuramic acid alpha-1-phosphate. N-Acetylmuramate + ATP <=> N-Acetylmuramic acid alpha-1-phosphate + ADP (R11024, EC 2.7.1.221). Catalysed by N-acetylmuramate 1-kinase: JI59_01870.
4) N-Acetylmuramic acid alpha-1-phosphate <=> UDP-N-acetylmuramate. N-Acetylmuramic acid alpha-1-phosphate + UTP <=> UDP-N-acetylmuramate + Diphosphate (R11025, EC 2.7.7.99). Catalysed by N-acetyl-alpha-D-muramate 1-phosphate uridylyltransferase: JI59_01875.

Further reactions:
Delta7-Avenasterol <=> 5-Dehydroavenasterol. Delta7-Avenasterol + 2 Ferrocytochrome b5 + Oxygen + 2 H+ <=> 5-Dehydroavenasterol + 2 Ferricytochrome b5 + 2 H2O (R07486, EC 1.14.19.20). Catalysed by Delta7-sterol 5-desaturase: JI59_11990.
Episterol <=> 5-Dehydroepisterol. Episterol + 2 Ferrocytochrome b5 + Oxygen + 2 H+ <=> 5-Dehydroepisterol + 2 Ferricytochrome b5 + 2 H2O (R07491, EC 1.14.19.20). Catalysed by Delta7-sterol 5-desaturase: JI59_11990.
